hypotaurine degradation in an organism or community that the file does not name
Subsystem of MGYG000308428.gff (ParkinsonLab/ChickenGIT_modeling), a genome-scale metabolic model of an organism or community that the file does not name. It holds 23 reactions and 2 genes.

1. 2,5-dioxopentanoate:NADP+ 5-oxidoreductase (rxn00196_c0), EC 1.2.1.3, 1.1.1.70
   H2O + NADP + 2,5-Dioxopentanoate <-> 2 H+ + NADPH + 2-Oxoglutarate  (cytosol)
   Genes: MGYG000308428_58_14030_15451
   KEGG R00264; MetaNetX MNXR106443

2. Acetaldehyde:NAD+ oxidoreductase (rxn00506_c0), EC 1.2.1.3, 1.1.1.70
   H2O + NAD + Acetaldehyde -> 2 H+ + NADH + Acetate  (cytosol)
   Genes: MGYG000308428_58_14030_15451
   KEGG R00710; MetaNetX MNXR95749

3. 3-aminopropanal:NAD+ oxidoreductase (rxn00653_c0), EC 1.2.1.19, 1.5.1.35
   2 H+ + NADH + beta-Alanine <-> H2O + NAD + 3-Aminopropanal  (cytosol)
   Genes: MGYG000308428_58_14048_15466
   KEGG R00904; MetaNetX MNXR95748

4. D-Glyceraldehyde:NAD+ oxidoreductase (rxn01286_c0), EC 1.2.1.3, 1.1.1.70
   H2O + NAD + D-Glyceraldehyde -> 2 H+ + NADH + Glycerate  (cytosol)
   Genes: MGYG000308428_58_14030_15451
   KEGG R01752; MetaNetX MNXR100310

5. 4-Aminobutyraldehyde:NAD+ oxidoreductase (rxn01459_c0), EC 1.2.1.3, 1.1.1.70
   H2O + NADP + 4-Aminobutanal -> 2 H+ + NADPH + GABA  (cytosol)
   Genes: MGYG000308428_58_14030_15451
   KEGG R01986; MetaNetX MNXR94991

6. 4-aminobutanal:NAD+ 1-oxidoreductase (rxn01851_c0), EC 1.2.1.19, 1.5.1.35
   H2O + NAD + 4-Aminobutanal -> 2 H+ + NADH + GABA  (cytosol)
   Genes: MGYG000308428_58_14048_15466
   KEGG R02549; MetaNetX MNXR95191

7. Indole-3-acetaldehyde:NAD+ oxidoreductase (rxn01937_c0), EC 1.2.1.3, 1.1.1.70
   H2O + NAD + Indoleacetaldehyde <-> 2 H+ + NADH + Indoleacetate  (cytosol)
   Genes: MGYG000308428_58_14030_15451
   KEGG R02678; MetaNetX MNXR95744

8. 2-Propyn-1-al:NAD+ oxidoreductase (rxn02106_c0), EC 1.2.1.3, 1.1.1.70
   H2O + NAD + 2-Propyn-1-al <-> 2 H+ + NADH + Propynoate  (cytosol)
   Genes: MGYG000308428_58_14030_15451
   KEGG R02940; MetaNetX MNXR107839

9. D-Glucuronolactone:NAD+ oxidoreductase (rxn02122_c0), EC 1.2.1.3, 1.1.1.70
   2 H2O + NAD + Glucurone -> 3 H+ + NADH + D-Glucarate  (cytosol)
   Genes: MGYG000308428_58_14030_15451
   KEGG R02957; MetaNetX MNXR95753

10. 4-Trimethylammoniobutanal:NAD+ 1-oxidoreductase (rxn02350_c0), EC 1.2.1.3, 1.1.1.70
   H2O + NAD + 4-Trimethylammoniobutanal <-> 2 H+ + NADH + gamma-butyrobetaine  (cytosol)
   Genes: MGYG000308428_58_14030_15451
   KEGG R03283; MetaNetX MNXR108074

11. 3,4-Dihydroxyphenylacetaldehyde:NAD+ oxidoreductase (rxn02364_c0), EC 1.2.1.3, 1.1.1.70
   H2O + NAD + Protocatechuatealdehyde <-> 2 H+ + NADH + Homoprotocatechuate  (cytosol)
   Genes: MGYG000308428_58_14030_15451
   KEGG R03300; MetaNetX MNXR94831

12. (S)-Methylmalonate semialdehyde:NAD+ oxidoreductase (rxn02729_c0), EC 1.2.1.3, 1.1.1.70
   H2O + NAD + 3-Oxo-2-methylpropanoate <-> 2 H+ + NADH + Methylmalonate  (cytosol)
   Genes: MGYG000308428_58_14030_15451

13. Imidazole acetaldehyde:NAD+ oxidoreductase (rxn02853_c0), EC 1.2.1.3, 1.1.1.70
   H2O + NAD + Imidazole acetaldehyde <-> 2 H+ + NADH + 4-Imidazoleacetate  (cytosol)
   Genes: MGYG000308428_58_14030_15451
   KEGG R04065; MetaNetX MNXR95745

14. 3alpha,7alpha-Dihydroxy-5beta-cholestan-26-al:NAD+ oxidoreductase (rxn03106_c0), EC 1.2.1.3, 1.1.1.70
   H2O + NAD + 3alpha,7alpha-Dihydroxy-5beta-cholestan-26-al <-> 2 H+ + NADH + 3alpha,7alpha-Dihydroxy-5beta-cholestanate  (cytosol)
   Genes: MGYG000308428_58_14030_15451
   KEGG R04506; MetaNetX MNXR108934

15. 3,4-Dihydroxymandelaldehyde:NAD+ oxidoreductase (rxn03335_c0), EC 1.2.1.3, 1.1.1.70
   H2O + NAD + 3,4-Dihydroxymandelaldehyde <-> 2 H+ + NADH + Dihydroxymandelic acid  (cytosol)
   Genes: MGYG000308428_58_14030_15451
   KEGG R04882; MetaNetX MNXR109188

16. 3-Methoxy-4-hydroxyphenylglycolaldehyde:NAD+ oxidoreductase (rxn03343_c0), EC 1.2.1.3, 1.1.1.70
   H2O + NAD + 3-Methoxy-4-hydroxyphenylglycolaldehyde <-> 2 H+ + NADH + Vanillylmandelic acid  (cytosol)
   Genes: MGYG000308428_58_14030_15451
   KEGG R04891; MetaNetX MNXR109196

17. 5-Hydroxyindoleacetaldehyde:NAD+ oxidoreductase (rxn03354_c0), EC 1.2.1.3, 1.1.1.70
   H2O + NAD + 5-Hydroxyindoleacetaldehyde <-> 2 H+ + NADH + 5-Hydroxyindoleacetate  (cytosol)
   Genes: MGYG000308428_58_14030_15451
   KEGG R04903; MetaNetX MNXR109205

18. N4-Acetylaminobutanal:NAD+ oxidoreductase (rxn03423_c0), EC 1.2.1.3, 1.1.1.70
   H2O + NAD + N4-Acetylaminobutanal <-> 2 H+ + NADH + 4-Acetamidobutanoate  (cytosol)
   Genes: MGYG000308428_58_14030_15451
   KEGG R05050; MetaNetX MNXR101805

19. Chloroacetaldehyde:NAD+ oxidoreductase (rxn03598_c0), EC 1.2.1.3, 1.1.1.70
   H2O + NAD + 2-Chloroethanal <-> 2 H+ + NADH + Chloroacetic acid  (cytosol)
   Genes: MGYG000308428_58_14030_15451
   KEGG R05286; MetaNetX MNXR109457

20. Aldehyde:NAD+ oxidoreductase (rxn04234_c0), EC 1.2.1.3, 1.1.1.70
   H2O + NAD + Perillaldehyde <-> 2 H+ + NADH + Perillic acid  (cytosol)
   Genes: MGYG000308428_58_14030_15451
   KEGG R06366; MetaNetX MNXR110183

21. 1-octanal dehydrogenase (NAD+) (rxn09975_c0), EC 1.2.1.3, 1.1.1.70
   H2O + NAD + octanal <-> 2 H+ + NADH + octanoate  (cytosol)
   Genes: MGYG000308428_58_14030_15451
   MetaNetX MNXR95760

22. fatty aldehyde dehydrogenase (rxn19124_c0), EC 1.2.1.3, 1.1.1.70
   H2O + NAD + 1-Octanal <-> 2 H+ + NADH + octanoate  (cytosol)
   Genes: MGYG000308428_58_14030_15451

23. 3-Butyn-1-al:NAD+ oxidoreductase (rxn33160_c0), EC 1.2.1.3, 1.1.1.70
   H2O + NAD + 3-Butyn-1-al <-> 2 H+ + NADH + 3-Butynoate  (cytosol)
   Genes: MGYG000308428_58_14030_15451

Genes: MGYG000308428_58_14030_15451, MGYG000308428_58_14048_15466